A KEGG organism pathway
Organism: Porifericola rhodea (Prokaryotes > Bacteria > Bacteroidota > Porifericola)
Genes are placed on KEGG's reference pathway by orthology. The organism may not use every step.

## Reaction sequence 1 (genes listed for only part of it)
Step 1: Sulfate => Adenylyl sulfate. ATP + Sulfate <=> Diphosphate + Adenylyl sulfate (R00529, EC 2.7.7.4). Catalysed by sulfate adenylyltransferase subunit 1: cysN (PZB74_07245); sulfate adenylyltransferase subunit 2: cysD (PZB74_07240).
Step 2: Adenylyl sulfate => 3'-Phosphoadenylyl sulfate. ATP + Adenylyl sulfate <=> ADP + 3'-Phosphoadenylyl sulfate (R00509, EC 2.7.1.25). Catalysed by adenylylsulfate kinase: cysC (PZB74_07235).
Step 3: 3'-Phosphoadenylyl sulfate => Sulfite. Thioredoxin + 3'-Phosphoadenylyl sulfate <=> Thioredoxin disulfide + Sulfite + Adenosine 3',5'-bisphosphate (R02021, EC 1.8.4.8). Catalysed by phosphoadenosine phosphosulfate reductase: PZB74_00355, PZB74_15870.
Step 4: Sulfite => Hydrogen sulfide. Reaction R00858 or R00859. No gene is listed for this step.

This pathway is Sulfur cycle - Porifericola rhodea.
KEGG pathway prho01320
Class: Pathway map

Sulfur is one of the six most common chemical elements CHNOPS that constitute living organisms. This map shows a biogeochemical cycle of sulfur compounds and how different microorganisms are responsible for chemical transformations under different environments including atmospheric, hydrospheric and lithospheric environments. Details of chemical reactions and responsible enzymes are shown in map00920 for Sulfur metabolism. Here chemical transformations are represented by KEGG modules, including sulfur reduction from elemental sulfur to hydrogen sulfide by sulfur-reducing bacteria and archaea, sulfide oxidation from hydrogen sulfide to elemental sulfur by sulfur-oxidizing phototrophs, sulfur oxidataion from thiosulfate to sulfate by sulfur-oxidizing chemotrophs, dissimilatory sulfate reduction by sulfate-reducing bacteria and archaea, and assimilatory sulfate reduction by both prokaryotes and eukaryotes excluding animals.
